Pantothenate and CoA biosynthesis in Methanothermococcus okinawensis (strain DSM 14208 / JCM 11175 / IH1)
Subsystem of Path2Models BMID000000141815, a genome-scale metabolic model of Methanothermococcus okinawensis (strain DSM 14208 / JCM 11175 / IH1). It holds 12 reactions and 18 genes.
The model assigns no subsystems; reactions are grouped by the KEGG pathway of their KEGG reaction, so a group may be only a fragment of its pathway. Arrows are two-way because the pipeline did not curate directions.

reaction | equation | compartment | EC | gene rule | PMID
MNXR392_i: pyruvate:pyruvate acetaldehydetransferase (decarboxylating) | H(+) + 2 pyruvate ⇌ CO(2) + 2-acetyllactate | intracellular | 2.2.1.6, 4.1.3.18 | METOK_RS01215 [Metok_0247] or ilvN [Metok_0248] or METOK_RS08175 [Metok_1612] or MetaCyc_GHB9_248_MONOMER or MetaCyc_GHB9_249_MONOMER or MetaCyc_GHB9_1654_MONOMER | -
MNXR3145_i: 2,3-Dihydroxy-3-methylbutanoate:NADP+ oxidoreductase (isomerizing) | H(+) + 2-acetyllactate + NADPH ⇌ NADP(+) + 2,3-dihydroxy-3-methylbutanoate | intracellular | 1.1.1.86 | ilvC [Metok_0748] or MetaCyc_GHB9_776_MONOMER | -
MNXR1535_i: 2,3-Dihydroxy-3-methylbutanoate hydro-lyase | 2,3-dihydroxy-3-methylbutanoate ⇌ H2O + 3-methyl-2-oxobutanoate | intracellular | 4.2.1.9 | ilvD [Metok_0284] or MetaCyc_GHB9_285_MONOMER | -
MNXR32586_i: L-Valine:2-oxoglutarate aminotransferase | 3-methyl-2-oxobutanoate + L-glutamate ⇌ L-valine zwitterion + 2-oxoglutarate | intracellular | 2.6.1.42, 2.6.1.6 | ilvE [Metok_0842] or MetaCyc_GHB9_876_MONOMER | -
MNXR4382_i: N-[(R)-4'-Phosphopantothenoyl]-L-cysteine carboxy-lyase | H(+) + N-[(R)-4-phosphonatopantothenoyl]-L-cysteinate ⇌ CO(2) + D-pantetheine 4'-phosphate | intracellular | 4.1.1.36 | coaBC [Metok_0995] or MetaCyc_GHB9_1032_MONOMER | -
MNXR4514_i: ATP:pantetheine-4'-phosphate adenylyltransferase | H(+) + ATP + D-pantetheine 4'-phosphate ⇌ diphosphate(3-) + 3'-dephospho-CoA(2-) | intracellular | 2.7.7.3 | METOK_RS03045 [Metok_0598] or MetaCyc_GHB9_618_MONOMER | -
MNXR1773_i: Dephospho-CoA nucleotidohydrolase | H2O + 3'-dephospho-CoA(2-) ⇌ 2 H(+) + AMP + D-pantetheine 4'-phosphate | intracellular | 3.6.1.9 | METOK_RS03045 [Metok_0598] | -
MNXR1772_i: ATP:dephospho-CoA 3'-phosphotransferase | H(+) + CoA + ADP ⇌ ATP + 3'-dephospho-CoA(2-) | intracellular | 2.7.1.24 | - | -
MNXR4401_i: (R)-4'-Phosphopantothenate:L-cysteine ligase | H(+) + diphosphate(3-) + AMP + N-[(R)-4-phosphonatopantothenoyl]-L-cysteinate ⇌ ATP + (R)-4'-phosphopantothenate + L-cysteine zwitterion | intracellular | 6.3.2.5 | coaBC [Metok_0995] | -
MNXR4400_i: (R)-4'-Phosphopantothenate:L-cysteine ligase | (R)-4'-phosphopantothenate + L-cysteine zwitterion + CTP(3-) ⇌ H(+) + diphosphate(3-) + CMP + N-[(R)-4-phosphonatopantothenoyl]-L-cysteinate | intracellular | 6.3.2.5 | coaBC [Metok_0995] or MetaCyc_GHB9_1032_MONOMER | -
MNXR9115_i: (R)-4-phosphopantoate:beta-alanine ligase (AMP-forming) | H(+) + diphosphate(3-) + AMP + (R)-4'-phosphopantothenate ⇌ beta-alanine zwitterion + (R)-4-phosphonatopantoate + ATP | intracellular | 6.3.2.36 | METOK_RS06830 [Metok_1341] | -
MNXR9106_i: ATP:(R)-pantoate 4-phosphotransferase | H(+) + (R)-4-phosphonatopantoate + ADP ⇌ ATP + (R)-pantoate | intracellular | 2.7.1.169 | METOK_RS07800 [Metok_1536] | -

Genes: ilvE, MetaCyc_GHB9_876_MONOMER, ilvD, MetaCyc_GHB9_285_MONOMER, METOK_RS01215, ilvN, METOK_RS08175, MetaCyc_GHB9_248_MONOMER, MetaCyc_GHB9_249_MONOMER, MetaCyc_GHB9_1654_MONOMER, coaBC, MetaCyc_GHB9_1032_MONOMER, ilvC, MetaCyc_GHB9_776_MONOMER, METOK_RS03045, MetaCyc_GHB9_618_MONOMER, METOK_RS06830, METOK_RS07800